One subsystem of reduced_model_S19 (LewisLabUCSD/iCHO3K), a genome-scale metabolic model of an organism or community that the file does not name: 3 reactions and 3 genes.

1. Ferroxidase, EC 1.16.3.1
   4 H+ + o2 + 4 iron (fe2+) => 2 h2o + 4 iron (fe3+)  (cytosol)
   Genes: Heph

2. acid phosphatase (FMN), EC 3.1.3.102, 3.1.3.2
   h2o + fmn c17h19n4o9p => phosphate + riboflavin c17h20n4o6  (cytosol)
   Genes: Acp1

3. riboflavin kinase, EC 2.7.1.26
   atp c10h12n5o13p3 + riboflavin c17h20n4o6 => H+ + adp c10h12n5o10p2 + fmn c17h19n4o9p  (cytosol)
   Genes: Rfk

Genes: Acp1, Heph, Rfk

Subsystem: VITAMIN B2 METABOLISM